Pathway: Metabolic pathways - Legionella antarctica (part 1 of 6)
KEGG pathway lant01100
Organism: Legionella antarctica (Prokaryotes > Bacteria > other Gammaproteobacteria > Legionella)
Derived from the reference map by orthology, which does not show that the pathway is active here.
Only part of this genome's gene assignments is listed here.
Class: Pathway map

Fatty acid biosynthesis, elongation (module M00083, complete in this genome)
(1) Acetyl-[acyl-carrier protein] + Malonyl-[acyl-carrier protein] <=> Acetoacetyl-[acp]. Acetyl-[acyl-carrier protein] + Malonyl-[acyl-carrier protein] <=> Acetoacetyl-[acp] + CO2 + Acyl-carrier protein (R04355, EC 2.3.1.179, 2.3.1.41). Catalysed by 3-oxoacyl-[acyl-carrier-protein] synthase I: fabF_2 (TUM19329_03990), fabF_3 (TUM19329_04000), TUM19329_30190; 3-oxoacyl-[acyl-carrier-protein] synthase II: fabF_1 (TUM19329_02160), fabF1 (TUM19329_17040).
(2) Acetoacetyl-[acp] <=> (3R)-3-Hydroxybutanoyl-[acyl-carrier protein]. (3R)-3-Hydroxybutanoyl-[acyl-carrier protein] + NADP+ <=> Acetoacetyl-[acp] + NADPH + H+ (R04533, EC 1.1.1.100). Catalysed by 3-oxoacyl-[acyl-carrier protein] reductase: fabG_1 (TUM19329_05900), ivdG (TUM19329_13370), fabG_2 (TUM19329_17020), TUM19329_30240.
(3) (3R)-3-Hydroxybutanoyl-[acyl-carrier protein] <=> But-2-enoyl-[acyl-carrier protein]. (3R)-3-Hydroxybutanoyl-[acyl-carrier protein] <=> But-2-enoyl-[acyl-carrier protein] + H2O (R04428, EC 4.2.1.59). Catalysed by 3-hydroxyacyl-[acyl-carrier-protein] dehydratase: fabZ_1 (TUM19329_05450), fabZ_2 (TUM19329_30210).
(4) But-2-enoyl-[acyl-carrier protein] <=> Butyryl-[acp]. Butyryl-[acp] + NAD+ <=> But-2-enoyl-[acyl-carrier protein] + NADH + H+ (R04429, EC 1.3.1.9). Catalysed by enoyl-[acyl-carrier protein] reductase I: fabI (TUM19329_25630). Alternatively: Butyryl-[acp] + NADP+ <=> But-2-enoyl-[acyl-carrier protein] + NADPH + H+ (R04430, EC 1.3.1.10). Catalysed by enoyl-[acyl-carrier protein] reductase I: fabI.
(5) Butyryl-[acp] + Malonyl-[acyl-carrier protein] <=> 3-Oxohexanoyl-[acp]. Butyryl-[acp] + Malonyl-[acyl-carrier protein] <=> 3-Oxohexanoyl-[acp] + CO2 + Acyl-carrier protein (R04952, EC 2.3.1.179, 2.3.1.41). Catalysed by 3-oxoacyl-[acyl-carrier-protein] synthase I: fabF_2, fabF_3, TUM19329_30190; 3-oxoacyl-[acyl-carrier-protein] synthase II: fabF_1, fabF1.
(6) 3-Oxohexanoyl-[acp] <=> (3R)-3-Hydroxyhexanoyl-[acyl-carrier protein]. (3R)-3-Hydroxyhexanoyl-[acyl-carrier protein] + NADP+ <=> 3-Oxohexanoyl-[acp] + NADPH + H+ (R04953, EC 1.1.1.100). Catalysed by 3-oxoacyl-[acyl-carrier protein] reductase: fabG_1, ivdG, fabG_2, TUM19329_30240.
(7) (3R)-3-Hydroxyhexanoyl-[acyl-carrier protein] <=> trans-Hex-2-enoyl-[acp]. (3R)-3-Hydroxyhexanoyl-[acyl-carrier protein] <=> trans-Hex-2-enoyl-[acp] + H2O (R04954, EC 4.2.1.59). Catalysed by 3-hydroxyacyl-[acyl-carrier-protein] dehydratase: fabZ_1, fabZ_2.
(8) trans-Hex-2-enoyl-[acp] <=> Hexanoyl-[acp]. Hexanoyl-[acp] + NAD+ <=> trans-Hex-2-enoyl-[acp] + NADH + H+ (R04955, EC 1.3.1.9). Catalysed by enoyl-[acyl-carrier protein] reductase I: fabI. Alternatively: Hexanoyl-[acp] + NADP+ <=> trans-Hex-2-enoyl-[acp] + NADPH + H+ (R04956, EC 1.3.1.10). Catalysed by enoyl-[acyl-carrier protein] reductase I: fabI.
(9) Hexanoyl-[acp] + Malonyl-[acyl-carrier protein] <=> 3-Oxooctanoyl-[acp]. Hexanoyl-[acp] + Malonyl-[acyl-carrier protein] <=> 3-Oxooctanoyl-[acp] + CO2 + Acyl-carrier protein (R04957, EC 2.3.1.179, 2.3.1.41). Catalysed by 3-oxoacyl-[acyl-carrier-protein] synthase I: fabF_2, fabF_3, TUM19329_30190; 3-oxoacyl-[acyl-carrier-protein] synthase II: fabF_1, fabF1.
(10) 3-Oxooctanoyl-[acp] <=> (3R)-3-Hydroxyoctanoyl-[acyl-carrier protein]. (3R)-3-Hydroxyoctanoyl-[acyl-carrier protein] + NADP+ <=> 3-Oxooctanoyl-[acp] + NADPH + H+ (R04536, EC 1.1.1.100). Catalysed by 3-oxoacyl-[acyl-carrier protein] reductase: fabG_1, ivdG, fabG_2, TUM19329_30240.
(11) (3R)-3-Hydroxyoctanoyl-[acyl-carrier protein] <=> trans-Oct-2-enoyl-[acp]. (3R)-3-Hydroxyoctanoyl-[acyl-carrier protein] <=> trans-Oct-2-enoyl-[acp] + H2O (R04537, EC 4.2.1.59). Catalysed by 3-hydroxyacyl-[acyl-carrier-protein] dehydratase: fabZ_1, fabZ_2.
(12) trans-Oct-2-enoyl-[acp] <=> Octanoyl-[acp]. Octanoyl-[acp] + NAD+ <=> trans-Oct-2-enoyl-[acp] + NADH + H+ (R04958, EC 1.3.1.9). Catalysed by enoyl-[acyl-carrier protein] reductase I: fabI. Alternatively: Octanoyl-[acp] + NADP+ <=> trans-Oct-2-enoyl-[acp] + NADPH + H+ (R04959, EC 1.3.1.10). Catalysed by enoyl-[acyl-carrier protein] reductase I: fabI.
(13) Octanoyl-[acp] + Malonyl-[acyl-carrier protein] <=> 3-Oxodecanoyl-[acp]. Octanoyl-[acp] + Malonyl-[acyl-carrier protein] <=> 3-Oxodecanoyl-[acp] + CO2 + Acyl-carrier protein (R04960, EC 2.3.1.179, 2.3.1.41). Catalysed by 3-oxoacyl-[acyl-carrier-protein] synthase I: fabF_2, fabF_3, TUM19329_30190; 3-oxoacyl-[acyl-carrier-protein] synthase II: fabF_1, fabF1.
(14) 3-Oxodecanoyl-[acp] <=> (3R)-3-Hydroxydecanoyl-[acyl-carrier protein]. (3R)-3-Hydroxydecanoyl-[acyl-carrier protein] + NADP+ <=> 3-Oxodecanoyl-[acp] + NADPH (R04534, EC 1.1.1.100). Catalysed by 3-oxoacyl-[acyl-carrier protein] reductase: fabG_1, ivdG, fabG_2, TUM19329_30240.
(15) (3R)-3-Hydroxydecanoyl-[acyl-carrier protein] <=> trans-Dec-2-enoyl-[acp]. (3R)-3-Hydroxydecanoyl-[acyl-carrier protein] <=> trans-Dec-2-enoyl-[acp] + H2O (R04535, EC 4.2.1.59). Catalysed by 3-hydroxyacyl-[acyl-carrier-protein] dehydratase: fabZ_1, fabZ_2.
(16) trans-Dec-2-enoyl-[acp] <=> Decanoyl-[acp]. Decanoyl-[acp] + NAD+ <=> trans-Dec-2-enoyl-[acp] + NADH + H+ (R04961, EC 1.3.1.9). Catalysed by enoyl-[acyl-carrier protein] reductase I: fabI. Alternatively: Decanoyl-[acp] + NADP+ <=> trans-Dec-2-enoyl-[acp] + NADPH + H+ (R04962, EC 1.3.1.10). Catalysed by enoyl-[acyl-carrier protein] reductase I: fabI.
(17) Decanoyl-[acp] + Malonyl-[acyl-carrier protein] <=> 3-Oxododecanoyl-[acp]. Decanoyl-[acp] + Malonyl-[acyl-carrier protein] <=> 3-Oxododecanoyl-[acp] + CO2 + Acyl-carrier protein (R04963, EC 2.3.1.179, 2.3.1.41). Catalysed by 3-oxoacyl-[acyl-carrier-protein] synthase I: fabF_2, fabF_3, TUM19329_30190; 3-oxoacyl-[acyl-carrier-protein] synthase II: fabF_1, fabF1.
(18) 3-Oxododecanoyl-[acp] <=> (3R)-3-Hydroxydodecanoyl-[acyl-carrier protein]. (3R)-3-Hydroxydodecanoyl-[acyl-carrier protein] + NADP+ <=> 3-Oxododecanoyl-[acp] + NADPH + H+ (R04964, EC 1.1.1.100). Catalysed by 3-oxoacyl-[acyl-carrier protein] reductase: fabG_1, ivdG, fabG_2, TUM19329_30240.
(19) (3R)-3-Hydroxydodecanoyl-[acyl-carrier protein] <=> trans-Dodec-2-enoyl-[acp]. (3R)-3-Hydroxydodecanoyl-[acyl-carrier protein] <=> trans-Dodec-2-enoyl-[acp] + H2O (R04965, EC 4.2.1.59). Catalysed by 3-hydroxyacyl-[acyl-carrier-protein] dehydratase: fabZ_1, fabZ_2.
(20) trans-Dodec-2-enoyl-[acp] <=> Dodecanoyl-[acyl-carrier protein]. Dodecanoyl-[acyl-carrier protein] + NAD+ <=> trans-Dodec-2-enoyl-[acp] + NADH + H+ (R04724, EC 1.3.1.9). Catalysed by enoyl-[acyl-carrier protein] reductase I: fabI. Alternatively: Dodecanoyl-[acyl-carrier protein] + NADP+ <=> trans-Dodec-2-enoyl-[acp] + NADPH + H+ (R04725, EC 1.3.1.10). Catalysed by enoyl-[acyl-carrier protein] reductase I: fabI.
(21) Dodecanoyl-[acyl-carrier protein] + Malonyl-[acyl-carrier protein] <=> 3-Oxotetradecanoyl-[acp]. Dodecanoyl-[acyl-carrier protein] + Malonyl-[acyl-carrier protein] <=> 3-Oxotetradecanoyl-[acp] + CO2 + Acyl-carrier protein (R04726, EC 2.3.1.179, 2.3.1.41). Catalysed by 3-oxoacyl-[acyl-carrier-protein] synthase I: fabF_2, fabF_3, TUM19329_30190; 3-oxoacyl-[acyl-carrier-protein] synthase II: fabF_1, fabF1.
(22) 3-Oxotetradecanoyl-[acp] <=> (3R)-3-Hydroxytetradecanoyl-[acyl-carrier protein]. (3R)-3-Hydroxytetradecanoyl-[acyl-carrier protein] + NADP+ <=> 3-Oxotetradecanoyl-[acp] + NADPH + H+ (R04566, EC 1.1.1.100). Catalysed by 3-oxoacyl-[acyl-carrier protein] reductase: fabG_1, ivdG, fabG_2, TUM19329_30240.
(23) (3R)-3-Hydroxytetradecanoyl-[acyl-carrier protein] <=> trans-Tetradec-2-enoyl-[acp]. (3R)-3-Hydroxytetradecanoyl-[acyl-carrier protein] <=> trans-Tetradec-2-enoyl-[acp] + H2O (R04568, EC 4.2.1.59). Catalysed by 3-hydroxyacyl-[acyl-carrier-protein] dehydratase: fabZ_1, fabZ_2.
(24) trans-Tetradec-2-enoyl-[acp] <=> Tetradecanoyl-[acp]. Tetradecanoyl-[acp] + NAD+ <=> trans-Tetradec-2-enoyl-[acp] + NADH + H+ (R04966, EC 1.3.1.9). Catalysed by enoyl-[acyl-carrier protein] reductase I: fabI. Alternatively: Tetradecanoyl-[acp] + NADP+ <=> trans-Tetradec-2-enoyl-[acp] + NADPH + H+ (R04967, EC 1.3.1.10). Catalysed by enoyl-[acyl-carrier protein] reductase I: fabI.
(25) Tetradecanoyl-[acp] + Malonyl-[acyl-carrier protein] <=> 3-Oxohexadecanoyl-[acp]. Tetradecanoyl-[acp] + Malonyl-[acyl-carrier protein] <=> 3-Oxohexadecanoyl-[acp] + CO2 + Acyl-carrier protein (R04968, EC 2.3.1.179, 2.3.1.41). Catalysed by 3-oxoacyl-[acyl-carrier-protein] synthase I: fabF_2, fabF_3, TUM19329_30190; 3-oxoacyl-[acyl-carrier-protein] synthase II: fabF_1, fabF1.
(26) 3-Oxohexadecanoyl-[acp] <=> (3R)-3-Hydroxypalmitoyl-[acyl-carrier protein]. (3R)-3-Hydroxypalmitoyl-[acyl-carrier protein] + NADP+ <=> 3-Oxohexadecanoyl-[acp] + NADPH + H+ (R04543, EC 1.1.1.100). Catalysed by 3-oxoacyl-[acyl-carrier protein] reductase: fabG_1, ivdG, fabG_2, TUM19329_30240.
(27) (3R)-3-Hydroxypalmitoyl-[acyl-carrier protein] <=> trans-Hexadec-2-enoyl-[acp]. (3R)-3-Hydroxypalmitoyl-[acyl-carrier protein] <=> trans-Hexadec-2-enoyl-[acp] + H2O (R04544, EC 4.2.1.59). Catalysed by 3-hydroxyacyl-[acyl-carrier-protein] dehydratase: fabZ_1, fabZ_2.
(28) trans-Hexadec-2-enoyl-[acp] <=> Hexadecanoyl-[acp]. Hexadecanoyl-[acp] + NAD+ <=> trans-Hexadec-2-enoyl-[acp] + NADH + H+ (R04969, EC 1.3.1.9). Catalysed by enoyl-[acyl-carrier protein] reductase I: fabI. Alternatively: Hexadecanoyl-[acp] + NADP+ <=> trans-Hexadec-2-enoyl-[acp] + NADPH + H+ (R04970, EC 1.3.1.10). Catalysed by enoyl-[acyl-carrier protein] reductase I: fabI.

beta-Oxidation (module M00087, complete in this genome)
(1) Palmitoyl-CoA <=> trans-Hexadec-2-enoyl-CoA. Palmitoyl-CoA + FAD <=> trans-Hexadec-2-enoyl-CoA + FADH2 (R01279, EC 1.3.99.-). Catalysed by acyl-CoA dehydrogenase: fadE (TUM19329_20910).
(2) trans-Hexadec-2-enoyl-CoA <=> (S)-3-Hydroxyhexadecanoyl-CoA. (S)-3-Hydroxyhexadecanoyl-CoA <=> trans-Hexadec-2-enoyl-CoA + H2O (R04738, EC 4.2.1.17). Catalysed by 3-hydroxyacyl-CoA dehydrogenase / enoyl-CoA hydratase / 3-hydroxybutyryl-CoA epimerase: yfcX (TUM19329_18420).
(3) (S)-3-Hydroxyhexadecanoyl-CoA <=> 3-Oxopalmitoyl-CoA. (S)-3-Hydroxyhexadecanoyl-CoA + NAD+ <=> 3-Oxopalmitoyl-CoA + NADH + H+ (R04737, EC 1.1.1.35). Catalysed by 3-hydroxyacyl-CoA dehydrogenase / enoyl-CoA hydratase / 3-hydroxybutyryl-CoA epimerase: yfcX; 3-hydroxyacyl-CoA dehydrogenase: fadB (TUM19329_16500).
(4) 3-Oxopalmitoyl-CoA <=> Tetradecanoyl-CoA + Acetyl-CoA. Tetradecanoyl-CoA + Acetyl-CoA <=> CoA + 3-Oxopalmitoyl-CoA (R03991, EC 2.3.1.16). Catalysed by acetyl-CoA acyltransferase: fadA (TUM19329_16510).
(5) Tetradecanoyl-CoA <=> trans-Tetradec-2-enoyl-CoA. Tetradecanoyl-CoA + FAD <=> trans-Tetradec-2-enoyl-CoA + FADH2 (R03990, EC 1.3.99.-). Catalysed by acyl-CoA dehydrogenase: fadE.
(6) trans-Tetradec-2-enoyl-CoA <=> (S)-3-Hydroxytetradecanoyl-CoA. (S)-3-Hydroxytetradecanoyl-CoA <=> trans-Tetradec-2-enoyl-CoA + H2O (R04740, EC 4.2.1.17). Catalysed by 3-hydroxyacyl-CoA dehydrogenase / enoyl-CoA hydratase / 3-hydroxybutyryl-CoA epimerase: yfcX.
(7) (S)-3-Hydroxytetradecanoyl-CoA <=> 3-Oxotetradecanoyl-CoA. (S)-3-Hydroxytetradecanoyl-CoA + NAD+ <=> 3-Oxotetradecanoyl-CoA + NADH (R04739, EC 1.1.1.35). Catalysed by 3-hydroxyacyl-CoA dehydrogenase / enoyl-CoA hydratase / 3-hydroxybutyryl-CoA epimerase: yfcX; 3-hydroxyacyl-CoA dehydrogenase: fadB.
(8) 3-Oxotetradecanoyl-CoA <=> Lauroyl-CoA + Acetyl-CoA. Lauroyl-CoA + Acetyl-CoA <=> CoA + 3-Oxotetradecanoyl-CoA (R03858, EC 2.3.1.16). Catalysed by acetyl-CoA acyltransferase: fadA.
(9) Lauroyl-CoA <=> 2-trans-Dodecenoyl-CoA. Lauroyl-CoA + FAD <=> 2-trans-Dodecenoyl-CoA + FADH2 (R03857, EC 1.3.99.-). Catalysed by acyl-CoA dehydrogenase: fadE.
(10) 2-trans-Dodecenoyl-CoA <=> (S)-3-Hydroxydodecanoyl-CoA. (S)-3-Hydroxydodecanoyl-CoA <=> 2-trans-Dodecenoyl-CoA + H2O (R04170, EC 4.2.1.17). Catalysed by 3-hydroxyacyl-CoA dehydrogenase / enoyl-CoA hydratase / 3-hydroxybutyryl-CoA epimerase: yfcX.
(11) (S)-3-Hydroxydodecanoyl-CoA <=> 3-Oxododecanoyl-CoA. (S)-3-Hydroxydodecanoyl-CoA + NAD+ <=> 3-Oxododecanoyl-CoA + NADH + H+ (R04741, EC 1.1.1.35). Catalysed by 3-hydroxyacyl-CoA dehydrogenase / enoyl-CoA hydratase / 3-hydroxybutyryl-CoA epimerase: yfcX; 3-hydroxyacyl-CoA dehydrogenase: fadB.
(12) 3-Oxododecanoyl-CoA <=> Decanoyl-CoA + Acetyl-CoA. Decanoyl-CoA + Acetyl-CoA <=> CoA + 3-Oxododecanoyl-CoA (R04742, EC 2.3.1.16). Catalysed by acetyl-CoA acyltransferase: fadA.
(13) Decanoyl-CoA <=> trans-Dec-2-enoyl-CoA. Decanoyl-CoA + FAD <=> trans-Dec-2-enoyl-CoA + FADH2 (R04754, EC 1.3.99.-). Catalysed by acyl-CoA dehydrogenase: fadE.
(14) trans-Dec-2-enoyl-CoA <=> (S)-Hydroxydecanoyl-CoA. (S)-Hydroxydecanoyl-CoA <=> trans-Dec-2-enoyl-CoA + H2O (R04744, EC 4.2.1.17). Catalysed by 3-hydroxyacyl-CoA dehydrogenase / enoyl-CoA hydratase / 3-hydroxybutyryl-CoA epimerase: yfcX.
(15) (S)-Hydroxydecanoyl-CoA <=> 3-Oxodecanoyl-CoA. (S)-Hydroxydecanoyl-CoA + NAD+ <=> 3-Oxodecanoyl-CoA + NADH + H+ (R04743, EC 1.1.1.35). Catalysed by 3-hydroxyacyl-CoA dehydrogenase: fadB.
(16) 3-Oxodecanoyl-CoA <=> Octanoyl-CoA + Acetyl-CoA. Octanoyl-CoA + Acetyl-CoA <=> CoA + 3-Oxodecanoyl-CoA (R03778, EC 2.3.1.16). Catalysed by acetyl-CoA acyltransferase: fadA.
(17) Octanoyl-CoA <=> trans-Oct-2-enoyl-CoA. Octanoyl-CoA + FAD <=> trans-Oct-2-enoyl-CoA + FADH2 (R03777, EC 1.3.99.-). Catalysed by acyl-CoA dehydrogenase: fadE.
(18) trans-Oct-2-enoyl-CoA <=> (S)-3-Hydroxyoctanoyl-CoA. (S)-3-Hydroxyoctanoyl-CoA <=> trans-Oct-2-enoyl-CoA + H2O (R04746, EC 4.2.1.17). Catalysed by 3-hydroxyacyl-CoA dehydrogenase / enoyl-CoA hydratase / 3-hydroxybutyryl-CoA epimerase: yfcX.
(19) (S)-3-Hydroxyoctanoyl-CoA <=> 3-Oxooctanoyl-CoA. (S)-3-Hydroxyoctanoyl-CoA + NAD+ <=> 3-Oxooctanoyl-CoA + NADH + H+ (R04745, EC 1.1.1.35). Catalysed by 3-hydroxyacyl-CoA dehydrogenase / enoyl-CoA hydratase / 3-hydroxybutyryl-CoA epimerase: yfcX; 3-hydroxyacyl-CoA dehydrogenase: fadB.
(20) 3-Oxooctanoyl-CoA <=> Hexanoyl-CoA + Acetyl-CoA. Hexanoyl-CoA + Acetyl-CoA <=> CoA + 3-Oxooctanoyl-CoA (R04747, EC 2.3.1.16). Catalysed by acetyl-CoA acyltransferase: fadA.
(21) Hexanoyl-CoA <=> trans-Hex-2-enoyl-CoA. Hexanoyl-CoA + FAD <=> trans-Hex-2-enoyl-CoA + FADH2 (R04751, EC 1.3.99.-). Catalysed by acyl-CoA dehydrogenase: fadE.
(22) trans-Hex-2-enoyl-CoA <=> (S)-Hydroxyhexanoyl-CoA. (S)-Hydroxyhexanoyl-CoA <=> trans-Hex-2-enoyl-CoA + H2O (R04749, EC 4.2.1.17). Catalysed by 3-hydroxyacyl-CoA dehydrogenase / enoyl-CoA hydratase / 3-hydroxybutyryl-CoA epimerase: yfcX.
(23) (S)-Hydroxyhexanoyl-CoA <=> 3-Oxohexanoyl-CoA. (S)-Hydroxyhexanoyl-CoA + NAD+ <=> 3-Oxohexanoyl-CoA + NADH + H+ (R04748, EC 1.1.1.35). Catalysed by 3-hydroxyacyl-CoA dehydrogenase / enoyl-CoA hydratase / 3-hydroxybutyryl-CoA epimerase: yfcX; 3-hydroxyacyl-CoA dehydrogenase: fadB.
(24) 3-Oxohexanoyl-CoA <=> Butanoyl-CoA + Acetyl-CoA. Acetyl-CoA + Butanoyl-CoA <=> CoA + 3-Oxohexanoyl-CoA (R01177, EC 2.3.1.16, 2.3.1.9). Catalysed by acetyl-CoA C-acetyltransferase: TUM19329_18410, atoB (TUM19329_25240); acetyl-CoA acyltransferase: fadA.
(25) Butanoyl-CoA <=> Crotonoyl-CoA. Butanoyl-CoA + FAD <=> FADH2 + Crotonoyl-CoA (R01175, EC 1.3.99.-). Catalysed by acyl-CoA dehydrogenase: fadE.
(26) Crotonoyl-CoA <=> (S)-3-Hydroxybutanoyl-CoA. (S)-3-Hydroxybutanoyl-CoA <=> Crotonoyl-CoA + H2O (R03026, EC 4.2.1.150, 4.2.1.17). Catalysed by short-chain-enoyl-CoA hydratase: TUM19329_14560; 3-hydroxyacyl-CoA dehydrogenase / enoyl-CoA hydratase / 3-hydroxybutyryl-CoA epimerase: yfcX.
(27) (S)-3-Hydroxybutanoyl-CoA <=> Acetoacetyl-CoA. (S)-3-Hydroxybutanoyl-CoA + NAD+ <=> Acetoacetyl-CoA + NADH + H+ (R01975, EC 1.1.1.35). Catalysed by 3-hydroxyacyl-CoA dehydrogenase / enoyl-CoA hydratase / 3-hydroxybutyryl-CoA epimerase: yfcX; 3-hydroxyacyl-CoA dehydrogenase: fadB.
(28) Acetoacetyl-CoA <=> Acetyl-CoA. 2 Acetyl-CoA <=> CoA + Acetoacetyl-CoA (R00238, EC 2.3.1.16, 2.3.1.9). Catalysed by acetyl-CoA C-acetyltransferase: TUM19329_18410, atoB; acetyl-CoA acyltransferase: fadA.

Citrate cycle (TCA cycle, Krebs cycle) (module M00009, complete in this genome)
(1) Acetyl-CoA + Oxaloacetate <=> Citrate. Citrate + CoA <=> Acetyl-CoA + H2O + Oxaloacetate (R00351, EC 2.3.3.1, 2.3.3.5). Catalysed by citrate synthase: gltA (TUM19329_17190); 2-methylcitrate synthase: TUM19329_19020.
(2) Citrate <=> Isocitrate. Citrate <=> cis-Aconitate + H2O (R01325, EC 4.2.1.3). Catalysed by aconitate hydratase: acn (TUM19329_18000). Then: Isocitrate <=> cis-Aconitate + H2O (R01900, EC 4.2.1.3). Catalysed by aconitate hydratase: acn. Alternatively: Citrate <=> Isocitrate (R01324, EC 4.2.1.3). Catalysed by aconitate hydratase: acn.
(3) Isocitrate <=> 2-Oxoglutarate. Isocitrate + NADP+ <=> Oxalosuccinate + NADPH + H+ (R01899, EC 1.1.1.42). Catalysed by isocitrate dehydrogenase: icd (TUM19329_13840). Then: Oxalosuccinate <=> 2-Oxoglutarate + CO2 (R00268, EC 1.1.1.42). Catalysed by isocitrate dehydrogenase: icd. Alternatively: Isocitrate + NADP+ <=> 2-Oxoglutarate + CO2 + NADPH + H+ (R00267, EC 1.1.1.42). Catalysed by isocitrate dehydrogenase: icd.
(4) 2-Oxoglutarate + Enzyme N6-(lipoyl)lysine => [Dihydrolipoyllysine-residue succinyltransferase] S-succinyldihydrolipoyllysine. 2-Oxoglutarate + Thiamin diphosphate <=> 3-Carboxy-1-hydroxypropyl-ThPP + CO2 (R00621, EC 1.2.4.2). Catalysed by 2-oxoglutarate dehydrogenase E1 component: sucA (TUM19329_31040). Then: 3-Carboxy-1-hydroxypropyl-ThPP + Enzyme N6-(lipoyl)lysine <=> [Dihydrolipoyllysine-residue succinyltransferase] S-succinyldihydrolipoyllysine + Thiamin diphosphate (R03316, EC 1.2.4.2). Catalysed by 2-oxoglutarate dehydrogenase E1 component: sucA. Alternatively: 2-Oxoglutarate + Enzyme N6-(lipoyl)lysine <=> [Dihydrolipoyllysine-residue succinyltransferase] S-succinyldihydrolipoyllysine + CO2 (R01700, EC 1.2.4.2). Catalysed by 2-oxoglutarate dehydrogenase E1 component: sucA.
(5) [Dihydrolipoyllysine-residue succinyltransferase] S-succinyldihydrolipoyllysine => Succinyl-CoA + Enzyme N6-(dihydrolipoyl)lysine. Succinyl-CoA + Enzyme N6-(dihydrolipoyl)lysine <=> CoA + [Dihydrolipoyllysine-residue succinyltransferase] S-succinyldihydrolipoyllysine (R02570, EC 2.3.1.61). Catalysed by 2-oxoglutarate dehydrogenase E2 component (dihydrolipoamide succinyltransferase): sucB (TUM19329_31030).
(6) Enzyme N6-(dihydrolipoyl)lysine <=> Enzyme N6-(lipoyl)lysine. Enzyme N6-(dihydrolipoyl)lysine + NAD+ <=> Enzyme N6-(lipoyl)lysine + NADH + H+ (R07618, EC 1.8.1.4). Catalysed by dihydrolipoyl dehydrogenase: lpdA (TUM19329_20500).
(7) Succinyl-CoA <=> Succinate. ATP + Succinate + CoA <=> ADP + Orthophosphate + Succinyl-CoA (R00405, EC 6.2.1.5). Catalysed by succinyl-CoA synthetase alpha subunit: sucD (TUM19329_31010); succinyl-CoA synthetase beta subunit: sucC (TUM19329_31020).
(8) Succinate <=> Fumarate. Quinone + Succinate <=> Hydroquinone + Fumarate (R02164, EC 1.3.5.1). Catalysed by succinate dehydrogenase flavoprotein subunit: sdhA (TUM19329_31060); succinate dehydrogenase iron-sulfur subunit: sdhB (TUM19329_31050); succinate dehydrogenase cytochrome b subunit: sdhC (TUM19329_31080); succinate dehydrogenase membrane anchor subunit: sdhD (TUM19329_31070).
(9) Fumarate <=> (S)-Malate. (S)-Malate <=> Fumarate + H2O (R01082, EC 4.2.1.2). Catalysed by fumarate hydratase, class II: fum (TUM19329_34700).
(10) (S)-Malate <=> Oxaloacetate. (S)-Malate + NAD+ <=> Oxaloacetate + NADH + H+ (R00342, EC 1.1.1.37). Catalysed by malate dehydrogenase: mdh (TUM19329_07550).

Glycolysis (Embden-Meyerhof pathway), glucose => pyruvate (module M00001, complete in this genome)
(1) alpha-D-Glucose <=> alpha-D-Glucose 6-phosphate. ATP + alpha-D-Glucose <=> ADP + alpha-D-Glucose 6-phosphate (R01786, EC 2.7.1.2). Catalysed by glucokinase: glk (TUM19329_04640).
(2) alpha-D-Glucose 6-phosphate <=> D-Fructose 6-phosphate (R13199, EC 5.3.1.9). Catalysed by glucose-6-phosphate isomerase: pgi (TUM19329_30280).
(3) D-Fructose 6-phosphate <=> D-Fructose 1,6-bisphosphate. ATP + D-Fructose 6-phosphate <=> ADP + D-Fructose 1,6-bisphosphate (R00756, EC 2.7.1.11). Catalysed by ATP-dependent phosphofructokinase / diphosphate-dependent phosphofructokinase: pfp (TUM19329_11410).
(4) D-Fructose 1,6-bisphosphate <=> Glycerone phosphate + D-Glyceraldehyde 3-phosphate (R01068, EC 4.1.2.13). Catalysed by fructose-bisphosphate aldolase, class I: TUM19329_05120.
(5) Glycerone phosphate <=> D-Glyceraldehyde 3-phosphate. D-Glyceraldehyde 3-phosphate <=> Glycerone phosphate (R01015, EC 5.3.1.1). Catalysed by triosephosphate isomerase (TIM): tpiA (TUM19329_32950).
(6) D-Glyceraldehyde 3-phosphate <=> 3-Phospho-D-glyceroyl phosphate. D-Glyceraldehyde 3-phosphate + Orthophosphate + NAD+ <=> 3-Phospho-D-glyceroyl phosphate + NADH + H+ (R01061, EC 1.2.1.12). Catalysed by glyceraldehyde 3-phosphate dehydrogenase (phosphorylating): gap (TUM19329_02530).
(7) 3-Phospho-D-glyceroyl phosphate <=> 3-Phospho-D-glycerate. ATP + 3-Phospho-D-glycerate <=> ADP + 3-Phospho-D-glyceroyl phosphate (R01512, EC 2.7.2.3). Catalysed by phosphoglycerate kinase: pgk (TUM19329_02520).
(8) 3-Phospho-D-glycerate <=> 2-Phospho-D-glycerate. 2-Phospho-D-glycerate <=> 3-Phospho-D-glycerate (R01518, EC 5.4.2.12). Catalysed by 2,3-bisphosphoglycerate-independent phosphoglycerate mutase: gpmI (TUM19329_05350).
(9) 2-Phospho-D-glycerate <=> Phosphoenolpyruvate. 2-Phospho-D-glycerate <=> Phosphoenolpyruvate + H2O (R00658, EC 4.2.1.11). Catalysed by enolase 1/2/3: eno (TUM19329_27150).
(10) Phosphoenolpyruvate <=> Pyruvate. ATP + Pyruvate <=> ADP + Phosphoenolpyruvate (R00200, EC 2.7.1.40). Catalysed by pyruvate kinase: pykA (TUM19329_02510).

Lysine biosynthesis, succinyl-DAP pathway, aspartate => lysine (module M00016, complete in this genome)
(1) L-Aspartate <=> 4-Phospho-L-aspartate. ATP + L-Aspartate <=> ADP + 4-Phospho-L-aspartate (R00480, EC 2.7.2.4). Catalysed by bifunctional diaminopimelate decarboxylase / aspartate kinase: lysC (TUM19329_25100).
(2) 4-Phospho-L-aspartate <=> L-Aspartate 4-semialdehyde. L-Aspartate 4-semialdehyde + Orthophosphate + NADP+ <=> 4-Phospho-L-aspartate + NADPH + H+ (R02291, EC 1.2.1.11). Catalysed by aspartate-semialdehyde dehydrogenase: asd (TUM19329_09210).
(3) L-Aspartate 4-semialdehyde <=> (2S,4S)-4-Hydroxy-2,3,4,5-tetrahydrodipicolinate. L-Aspartate 4-semialdehyde + Pyruvate <=> (2S,4S)-4-Hydroxy-2,3,4,5-tetrahydrodipicolinate + H2O (R10147, EC 4.3.3.7). Catalysed by 4-hydroxy-tetrahydrodipicolinate synthase: dapA (TUM19329_28930).
(4) (2S,4S)-4-Hydroxy-2,3,4,5-tetrahydrodipicolinate <=> 2,3,4,5-Tetrahydrodipicolinate. 2,3,4,5-Tetrahydrodipicolinate + NAD+ + H2O <=> (2S,4S)-4-Hydroxy-2,3,4,5-tetrahydrodipicolinate + NADH + H+ (R04198, EC 1.17.1.8). Catalysed by 4-hydroxy-tetrahydrodipicolinate reductase: dapB (TUM19329_02460). Alternatively: 2,3,4,5-Tetrahydrodipicolinate + NADP+ + H2O <=> (2S,4S)-4-Hydroxy-2,3,4,5-tetrahydrodipicolinate + NADPH + H+ (R04199, EC 1.17.1.8). Catalysed by 4-hydroxy-tetrahydrodipicolinate reductase: dapB.
(5) 2,3,4,5-Tetrahydrodipicolinate <=> N-Succinyl-2-L-amino-6-oxoheptanedioate. Succinyl-CoA + 2,3,4,5-Tetrahydrodipicolinate + H2O <=> CoA + N-Succinyl-2-L-amino-6-oxoheptanedioate (R04365, EC 2.3.1.117). Catalysed by 2,3,4,5-tetrahydropyridine-2,6-dicarboxylate N-succinyltransferase: dapD (TUM19329_23270).
(6) N-Succinyl-2-L-amino-6-oxoheptanedioate <=> N-Succinyl-LL-2,6-diaminoheptanedioate. N-Succinyl-LL-2,6-diaminoheptanedioate + 2-Oxoglutarate <=> N-Succinyl-2-L-amino-6-oxoheptanedioate + L-Glutamate (R04475, EC 2.6.1.17). Catalysed by acetylornithine/N-succinyldiaminopimelate aminotransferase: argD (TUM19329_35050).
(7) N-Succinyl-LL-2,6-diaminoheptanedioate <=> LL-2,6-Diaminoheptanedioate. N-Succinyl-LL-2,6-diaminoheptanedioate + H2O <=> Succinate + LL-2,6-Diaminoheptanedioate (R02734, EC 3.5.1.18). Catalysed by succinyl-diaminopimelate desuccinylase: dapE_2 (TUM19329_23280).
(8) LL-2,6-Diaminoheptanedioate <=> meso-2,6-Diaminoheptanedioate (R02735, EC 5.1.1.7). Catalysed by diaminopimelate epimerase: dapF (TUM19329_04030).
(9) meso-2,6-Diaminoheptanedioate <=> L-Lysine. meso-2,6-Diaminoheptanedioate <=> L-Lysine + CO2 (R00451, EC 4.1.1.20). Catalysed by bifunctional diaminopimelate decarboxylase / aspartate kinase: lysC.

Pimeloyl-ACP biosynthesis, BioC-BioH pathway, malonyl-ACP => pimeloyl-ACP (module M00572, complete in this genome)
(1) Malonyl-[acyl-carrier protein] <=> Malonyl-[acp] methyl ester. S-Adenosyl-L-methionine + Malonyl-[acyl-carrier protein] <=> S-Adenosyl-L-homocysteine + Malonyl-[acp] methyl ester (R09543, EC 2.1.1.197). Catalysed by malonyl-CoA O-methyltransferase: bioC (TUM19329_29110).
(2) Malonyl-[acp] methyl ester <=> 3-Ketoglutaryl-[acp] methyl ester. Malonyl-[acp] methyl ester + Malonyl-[acyl-carrier protein] <=> 3-Ketoglutaryl-[acp] methyl ester + CO2 + Acyl-carrier protein (R10115, EC 2.3.1.179, 2.3.1.41). Catalysed by 3-oxoacyl-[acyl-carrier-protein] synthase I: fabF_2, fabF_3, TUM19329_30190; 3-oxoacyl-[acyl-carrier-protein] synthase II: fabF_1, fabF1.
(3) 3-Ketoglutaryl-[acp] methyl ester <=> 3-Hydroxyglutaryl-[acp] methyl ester. 3-Ketoglutaryl-[acp] methyl ester + NADPH + H+ <=> 3-Hydroxyglutaryl-[acp] methyl ester + NADP+ (R10116, EC 1.1.1.100). Catalysed by 3-oxoacyl-[acyl-carrier protein] reductase: fabG_1, ivdG, fabG_2, TUM19329_30240.
(4) 3-Hydroxyglutaryl-[acp] methyl ester <=> Enoylglutaryl-[acp] methyl ester. 3-Hydroxyglutaryl-[acp] methyl ester <=> Enoylglutaryl-[acp] methyl ester + H2O (R10117, EC 4.2.1.59). Catalysed by 3-hydroxyacyl-[acyl-carrier-protein] dehydratase: fabZ_1, fabZ_2.
(5) Enoylglutaryl-[acp] methyl ester <=> Glutaryl-[acp] methyl ester. Enoylglutaryl-[acp] methyl ester + NADPH + H+ <=> Glutaryl-[acp] methyl ester + NADP+ (R10118, EC 1.3.1.10). Catalysed by enoyl-[acyl-carrier protein] reductase I: fabI.
(6) Glutaryl-[acp] methyl ester <=> 3-Ketopimeloyl-[acp] methyl ester. Glutaryl-[acp] methyl ester + Malonyl-[acyl-carrier protein] <=> 3-Ketopimeloyl-[acp] methyl ester + CO2 + Acyl-carrier protein (R10119, EC 2.3.1.179, 2.3.1.41). Catalysed by 3-oxoacyl-[acyl-carrier-protein] synthase I: fabF_2, fabF_3, TUM19329_30190; 3-oxoacyl-[acyl-carrier-protein] synthase II: fabF_1, fabF1.
(7) 3-Ketopimeloyl-[acp] methyl ester <=> 3-Hydroxypimeloyl-[acp] methyl ester. 3-Ketopimeloyl-[acp] methyl ester + NADPH + H+ <=> 3-Hydroxypimeloyl-[acp] methyl ester + NADP+ (R10120, EC 1.1.1.100). Catalysed by 3-oxoacyl-[acyl-carrier protein] reductase: fabG_1, ivdG, fabG_2, TUM19329_30240.
(8) 3-Hydroxypimeloyl-[acp] methyl ester <=> Enoylpimeloyl-[acp] methyl ester. 3-Hydroxypimeloyl-[acp] methyl ester <=> Enoylpimeloyl-[acp] methyl ester + H2O (R10121, EC 4.2.1.59). Catalysed by 3-hydroxyacyl-[acyl-carrier-protein] dehydratase: fabZ_1, fabZ_2.
(9) Enoylpimeloyl-[acp] methyl ester <=> Pimeloyl-[acyl-carrier protein] methyl ester. Enoylpimeloyl-[acp] methyl ester + NADPH + H+ <=> Pimeloyl-[acyl-carrier protein] methyl ester + NADP+ (R10122, EC 1.3.1.10). Catalysed by enoyl-[acyl-carrier protein] reductase I: fabI.
(10) Pimeloyl-[acyl-carrier protein] methyl ester <=> Pimeloyl-[acyl-carrier protein]. Pimeloyl-[acyl-carrier protein] methyl ester + H2O <=> Pimeloyl-[acyl-carrier protein] + Methanol (R09725, EC 3.1.1.85). Catalysed by pimeloyl-[acyl-carrier protein] methyl ester esterase: TUM19329_19790.

Heme biosynthesis, plants and bacteria, glutamate => heme (module M00121, complete in this genome)
(1) L-Glutamate <=> L-Glutamyl-tRNA(Glu). tRNA(Glu) + L-Glutamate + ATP <=> L-Glutamyl-tRNA(Glu) + Diphosphate + AMP (R05578, EC 6.1.1.17). Catalysed by glutamyl-tRNA synthetase: gltX (TUM19329_11430).
(2) L-Glutamyl-tRNA(Glu) <=> (S)-4-Amino-5-oxopentanoate. L-Glutamyl-tRNA(Glu) + NADPH + H+ <=> (S)-4-Amino-5-oxopentanoate + tRNA(Glu) + NADP+ (R04109, EC 1.2.1.70). Catalysed by glutamyl-tRNA reductase: hemA (TUM19329_29190).
(3) (S)-4-Amino-5-oxopentanoate <=> 5-Aminolevulinate. 5-Aminolevulinate <=> (S)-4-Amino-5-oxopentanoate (R02272, EC 5.4.3.8). Catalysed by glutamate-1-semialdehyde 2,1-aminomutase: TUM19329_12990, hemL (TUM19329_18980).
(4) 5-Aminolevulinate <=> Porphobilinogen. 2 5-Aminolevulinate <=> Porphobilinogen + 2 H2O (R00036, EC 4.2.1.24). Catalysed by porphobilinogen synthase: hemB (TUM19329_25070).
(5) Porphobilinogen <=> Hydroxymethylbilane. 4 Porphobilinogen + H2O <=> Hydroxymethylbilane + 4 Ammonia (R00084, EC 2.5.1.61). Catalysed by hydroxymethylbilane synthase: hemC (TUM19329_32020).
(6) Hydroxymethylbilane <=> Uroporphyrinogen III. Hydroxymethylbilane <=> Uroporphyrinogen III + H2O (R03165, EC 4.2.1.75). Catalysed by uroporphyrinogen-III synthase: TUM19329_32030.
(7) Uroporphyrinogen III <=> Coproporphyrinogen III. Uroporphyrinogen III <=> Coproporphyrinogen III + 4 CO2 (R03197, EC 4.1.1.37). Catalysed by uroporphyrinogen decarboxylase: hemE (TUM19329_26970).
(8) Coproporphyrinogen III <=> Protoporphyrinogen IX. Coproporphyrinogen III + Oxygen <=> Protoporphyrinogen IX + 2 CO2 + 2 H2O (R03220, EC 1.3.3.3). Catalysed by coproporphyrinogen III oxidase: hemF (TUM19329_15000).
(9) Protoporphyrinogen IX <=> Protoporphyrin. Reaction R03222 or R09489 or R12605.
(10) Protoporphyrin <=> Heme. Protoporphyrin + Fe2+ <=> Heme + 2 H+ (R00310, EC 4.98.1.1). Catalysed by protoporphyrin/coproporphyrin ferrochelatase: hemH (TUM19329_04730).

Deoxyribonucleotide biosynthesis, ADP/GDP/CDP/UDP => dATP/dGTP/dCTP/dUTP (module M00053, complete in this genome)
(1) ADP <=> dADP. dADP + Thioredoxin disulfide + H2O <=> Thioredoxin + ADP (R02017, EC 1.17.4.1). Catalysed by ribonucleoside-diphosphate reductase alpha chain: nrdA (TUM19329_21950); ribonucleoside-diphosphate reductase beta chain: nrdB (TUM19329_21960).
